Pathway: 2-Oxocarboxylic acid metabolism - Chlamydia muridarum Nigg
KEGG pathway cmu01210
Organism: Chlamydia muridarum Nigg (Prokaryotes > Bacteria > Chlamydiota > Chlamydia)
The steps and any description are KEGG's general ones. This genome's genes are matched to them by orthology.
Class: Pathway map

Reactions
* L-Aspartate => 4-Phospho-L-aspartate. ATP + L-Aspartate <=> ADP + 4-Phospho-L-aspartate (R00480, EC 2.7.2.4). Catalysed by aspartate kinase: lysC (TC_0641).
* 4-Phospho-L-aspartate => L-Aspartate 4-semialdehyde. L-Aspartate 4-semialdehyde + Orthophosphate + NADP+ <=> 4-Phospho-L-aspartate + NADPH + H+ (R02291, EC 1.2.1.11). Catalysed by aspartate-semialdehyde dehydrogenase: asd (TC_0642).
* Links 2-Oxoglutarate + L-Phenylalanine and L-Glutamate + Phenylpyruvate. L-Phenylalanine + 2-Oxoglutarate <=> Phenylpyruvate + L-Glutamate (R00694, EC 2.6.1.1). Catalysed by aspartate aminotransferase: TC_0005.
* Links 2-Oxoglutarate + L-Tyrosine and L-Glutamate + 3-(4-Hydroxyphenyl)pyruvate. L-Tyrosine + 2-Oxoglutarate <=> 3-(4-Hydroxyphenyl)pyruvate + L-Glutamate (R00734, EC 2.6.1.1). Catalysed by aspartate aminotransferase: TC_0005.
* 2-Oxoglutarate => Succinyl-CoA. 2-Oxoglutarate + CoA + NAD+ <=> Succinyl-CoA + CO2 + NADH + H+ (R08549, EC 1.2.1.105). Catalysed by 2-oxoglutarate dehydrogenase E1 component: sucA (TC_0324); dihydrolipoyl dehydrogenase: TC_0846; 2-oxoglutarate dehydrogenase E2 component (dihydrolipoamide succinyltransferase): sucB (TC_0325), TC_0680.
* 2-Oxoadipate => Glutaryl-CoA. 2-Oxoadipate + CoA + NAD+ <=> Glutaryl-CoA + CO2 + NADH + H+ (R01933, EC 1.2.1.-). Catalysed by dihydrolipoyl dehydrogenase: TC_0846; 2-oxoglutarate dehydrogenase E2 component (dihydrolipoamide succinyltransferase): sucB, TC_0680.
* Pyruvate => Acetyl-CoA. Pyruvate + CoA + NAD+ <=> Acetyl-CoA + CO2 + NADH + H+ (R00209, EC 1.2.1.104). Catalysed by pyruvate dehydrogenase E1 component subunit alpha: pdhA (TC_0516); pyruvate dehydrogenase E1 component subunit beta: pdhB (TC_0517); dihydrolipoyl dehydrogenase: TC_0846; pyruvate dehydrogenase E2 component (dihydrolipoyllysine-residue acetyltransferase): TC_0518.
* 3-Methyl-2-oxobutanoic acid => 2-Methylpropanoyl-CoA. 3-Methyl-2-oxobutanoic acid + CoA + NAD+ <=> 2-Methylpropanoyl-CoA + CO2 + NADH + H+ (R01210, EC 1.2.1.25). Catalysed by dihydrolipoyl dehydrogenase: TC_0846; 2-oxoisovalerate dehydrogenase E1 component: TC_0618.
* (S)-3-Methyl-2-oxopentanoic acid => (S)-2-Methylbutanoyl-CoA. (S)-3-Methyl-2-oxopentanoic acid + CoA + NAD+ <=> (S)-2-Methylbutanoyl-CoA + CO2 + NADH + H+ (R03171, EC 1.2.1.25). Catalysed by dihydrolipoyl dehydrogenase: TC_0846; 2-oxoisovalerate dehydrogenase E1 component: TC_0618.
* Oxaloacetate <=> L-Aspartate. L-Aspartate + 2-Oxoglutarate <=> Oxaloacetate + L-Glutamate (R00355, EC 2.6.1.1). Catalysed by aspartate aminotransferase: TC_0005.
* 4-Methyl-2-oxopentanoate => 3-Methylbutanoyl-CoA. 4-Methyl-2-oxopentanoate + CoA + NAD+ <=> 3-Methylbutanoyl-CoA + CO2 + NADH + H+ (R01651, EC 1.2.1.25). Catalysed by dihydrolipoyl dehydrogenase: TC_0846; 2-oxoisovalerate dehydrogenase E1 component: TC_0618.

Modules complete in this genome
* Citrate cycle, second carbon oxidation, 2-oxoglutarate => oxaloacetate (M00011)
* Pyruvate oxidation, pyruvate => acetyl-CoA (M00307)
